Mismatch repair - Providencia stuartii ATCC 33672
KEGG pathway psx03430
Organism: Providencia stuartii ATCC 33672 (Prokaryotes > Bacteria > Enterobacteria > Providencia)
Genes are placed on KEGG's reference pathway by orthology. The organism may not use every step.
Class: Genetic Information Processing > Replication and repair

Genes:
- mutS (DR96_223): DNA mismatch repair protein MutS [K03555]
- mutL (DR96_796): DNA mismatch repair MutL family protein [K03572]
- mutH (DR96_3953): DNA mismatch repair endonuclease MutH [K03573]
- uvrD (DR96_823): DNA helicase II [K03657; EC 5.6.2.4]
- sbcB (DR96_3511): exodeoxyribonuclease I [K01141; EC 3.1.11.1]
- xseA (DR96_3376): exodeoxyribonuclease VII, large subunit [K03601; EC 3.1.11.6]
- xseB (DR96_1884): exodeoxyribonuclease VII, small subunit [K03602; EC 3.1.11.6]
- recJ (DR96_3871): single-stranded-DNA-specific exonuclease RecJ [K07462; EC 3.1.-.-]
- ssb (DR96_1592): single-stranded DNA-binding protein [K03111]
- ssb (DR96_1737): single-stranded DNA-binding protein [K03111]
- dnaE (DR96_276): DNA polymerase III subunit alpha [K02337; EC 2.7.7.7]
- dnaN (DR96_1098): DNA polymerase III, beta subunit [K02338; EC 2.7.7.7]
- dnaX (DR96_105): DNA polymerase III, subunit gamma and tau [K02343; EC 2.7.7.7]
- holA (DR96_2136): DNA polymerase III, delta subunit [K02340; EC 2.7.7.7]
- holB (DR96_3492): DNA polymerase III, delta' subunit [K02341; EC 2.7.7.7]
- DR96_1702: exonuclease family protein [K02342; EC 2.7.7.7]
- dnaQ (DR96_1922): DNA polymerase III, epsilon subunit [K02342; EC 2.7.7.7]
- DR96_9: exonuclease family protein [K02342; EC 2.7.7.7]
- holE (DR96_3322): DNA polymerase III subunit theta [K02345; EC 2.7.7.7]
- holC (DR96_681): DNA polymerase III subunit chi [K02339; EC 2.7.7.7]
- DR96_1684: DNA polymerase III psi subunit [K02344; EC 2.7.7.7]
- DR96_1377: NAD-dependent DNA ligase adenylation domain protein [K01972; EC 6.5.1.2]
- ligA (DR96_3737): DNA ligase, NAD-dependent [K01972; EC 6.5.1.2]
- dam (DR96_1179): DNA adenine methylase [K06223; EC 2.1.1.72]
- DR96_3029: D12 class N6 adenine-specific DNA methyltransferase family protein [K06223; EC 2.1.1.72]
- DR96_3826: D12 class N6 adenine-specific DNA methyltransferase family protein [K06223; EC 2.1.1.72]
